AGORA2 Bacteroides sp D20: Vitamin B12 metabolism
Organism: Bacteroides sp D20
26 reactions and 21 genes.

1. Cobinamide adenyltransferase (CBIAT), EC 2.5.1.17
   ATP + Cobinamide + proton <-> Adenosyl cobinamide + triphosphate(5-)  (cytosol)
   Genes: 585543.3.peg.1753 or 585543.3.peg.3539

2. Adenosyl cobinamide kinase (ADOCBIK), EC 2.7.1.156
   Adenosyl cobinamide + ATP -> Adenosyl cobinamide phosphate + ADP + proton  (cytosol)
   Genes: 585543.3.peg.3526

3. Adenosyl cobinamide phosphate guanyltransferase (ACBIPGT), EC 2.7.1.156
   Adenosyl cobinamide phosphate + GTP + proton -> Adenosine-GDP-cobinamide + Diphosphate  (cytosol)
   Genes: 585543.3.3526_35.peg

4. Adenosylcobalamin 5-phosphate synthase (ADOCBLS), EC 3.1.3.73
   Adenosine-GDP-cobinamide + N1-(alpha-D-ribosyl)-5,6-dimethylbenzimidazole -> Adenosylcobalamin + GMP + proton  (cytosol)
   Genes: 585543.3.3528_37.peg

5. cob(I)alamin adenosyltransferase (CBLAT), EC 2.5.1.17
   ATP + Cob(I)alamin + proton <-> Adenosylcobalamin + triphosphate(5-)  (cytosol)
   Genes: 585543.3.peg.1753 or 585543.3.peg.3539

6. Adenosyl cobinamide kinase (GTP) (ADOCBIK2), EC 2.7.1.156
   Adenosyl cobinamide + GTP -> Adenosyl cobinamide phosphate + GDP + proton  (cytosol)
   Genes: 585543.3.peg.3526

7. precorrin-3B C17-methyltransferase (CPC3MT), EC 2.1.1.131
   S-Adenosyl-L-methionine + cobalt-precorrin 3 -> S-Adenosyl-L-homocysteine + cobalt-precorrin 4  (cytosol)
   Genes: 585543.3.3561_8_25.peg or 585543.3.3563_9.peg

8. precorrin-5 C1-methyltransferase (CPC5MT), EC 2.1.1.-
   S-Adenosyl-L-methionine + cobalt-precorrin 5 + Water -> Acetaldehyde + S-Adenosyl-L-homocysteine + cobalt-precorrin 6 + proton  (cytosol)
   Genes: 585543.3.peg.3564

9. precorrin-6A reductase (CPC6R), EC 1.3.1.54
   cobalt-precorrin 6 + proton + Nicotinamide adenine dinucleotide phosphate - reduced -> cobalt-dihydro-precorrin 6 + Nicotinamide adenine dinucleotide phosphate  (cytosol)
   Genes: 585543.3.3564_15_13.peg

10. precorrin-6Y C5,15-methyltransferase (decarboxylating) (CPC6MT), EC 2.1.1.132
   2 S-Adenosyl-L-methionine + cobalt-dihydro-precorrin 6 -> 2 S-Adenosyl-L-homocysteine + Carbon dioxide + cobalt-precorrin 8 + proton  (cytosol)
   Genes: 585543.3.3562_22_18.peg

11. precorrin-8X methylmutase (CPC8MM), EC 5.4.1.2
   cobalt-precorrin 8 <-> Cobyrinate  (cytosol)
   Genes: 585543.3.3561_8_25.peg

12. Cob(II)yrinate a,c-diamide synthase (glutamine-hydrolysing) (CYRDAS), EC 6.3.1.-
   2 ATP + Cobyrinate + 2 L-glutamine + Water -> 2 ADP + Cob(II)yrinate a,c diamide + 2 L-glutamate + proton + Diphosphate  (cytosol)
   Genes: 585543.3.3543_28.peg

13. cob(II)yrinic acid a,c-diamide reductase (CYRDAR), EC 1.16.8.1
   2 Cob(II)yrinate a,c diamide + Nicotinamide adenine dinucleotide - reduced -> 2 Cob(I)yrinate a,c diamide + proton + Nicotinamide adenine dinucleotide  (cytosol)
   Genes: 585543.3.peg.3543

14. cob(I)yrinic acid a,c-diamide adenosyltransferase (CYRDAAT), EC 2.5.1.17
   ATP + Cob(I)yrinate a,c diamide + proton -> Adenosyl cobyrinate diamide + triphosphate(5-)  (cytosol)
   Genes: 585543.3.1753_31.peg or 585543.3.3539_31.peg

15. adenosylcobyric acid synthase (glutamine-hydrolysing) (ADCYRS), EC 6.3.5.10
   Adenosyl cobyrinate diamide + 4 ATP + 4 L-glutamine + 4 Water -> adenosyl-cobyric acid + 4 ADP + 4 L-glutamate + 4 proton + 4 hydrogenphosphate  (cytosol)
   Genes: 585543.3.3529.peg

16. adenosylcobinamide-phosphate synthase (ADCPS2), EC 6.3.1.10
   adenosyl-cobyric acid + D-1-Aminopropan-2-ol O-phosphate + ATP -> Adenosyl cobinamide phosphate + ADP + proton + hydrogenphosphate  (cytosol)
   Genes: 585543.3.3532_33.peg

17. Precorrin-5 C1-methyltransferase, step 2 (CPC5MT2)
   S-Adenosyl-L-methionine + Cobalt-precorrin-5b -> S-Adenosyl-L-homocysteine + cobalt-precorrin 6  (cytosol)
   Genes: 585543.3.3564_15_13.peg

18. precorrin-3B C17-methyltransferase (PC17M), EC 2.1.1.131
   S-Adenosyl-L-methionine + Precorrin 3B -> S-Adenosyl-L-homocysteine + 3 proton + Precorrin 4  (cytosol)
   Genes: 585543.3.3561_8_25.peg or 585543.3.3563_9.peg

19. precorrin-2 C20-methyltransferase (PC20M), EC 2.1.1.130
   S-Adenosyl-L-methionine + dihydrosirohydrochlorin -> S-Adenosyl-L-homocysteine + proton + Precorrin 3 A  (cytosol)
   Genes: 585543.3.3574.peg

20. precorrin-6A reductase (PC6AR), EC 1.3.1.54
   proton + Nicotinamide adenine dinucleotide phosphate - reduced + Precorrin 6A -> Nicotinamide adenine dinucleotide phosphate + Precorrin 6B  (cytosol)
   Genes: 585543.3.3564_15_13.peg

21. precorrin-6Y C5,15-methyltransferase (decarboxylating) (PC6YM), EC 2.1.1.132
   2 S-Adenosyl-L-methionine + Precorrin 6B -> 2 S-Adenosyl-L-homocysteine + Carbon dioxide + 2 proton + Precorrin 8  (cytosol)
   Genes: 585543.3.3562_22_18.peg

22. precorrin-8X methylmutase (PC8XM), EC 5.4.1.2
   proton + Precorrin 8 -> Hydrogenobyrinate  (cytosol)
   Genes: 585543.3.3561_8_25.peg

23. Hydrogenobyrinate  <=> Hydrogenobyrinate a,c diamide (R05224), EC 6.3.5.9, 6.3.5.11
   2 ATP + 2 L-glutamine + Water + Hydrogenobyrinate -> 2 ADP + 2 L-glutamate + proton + Hydrogenobyrinate a,c diamide + Diphosphate  (cytosol)
   Genes: 585543.3.3543_28.peg

24. alpha-ribazole 5-phosphate phosphatase (RZ5PP), EC 3.1.3.-
   N1-(5-Phospho-alpha-D-ribosyl)-5,6-dimethylbenzimidazole + Water -> hydrogenphosphate + N1-(alpha-D-ribosyl)-5,6-dimethylbenzimidazole  (cytosol)
   Genes: 585543.3.peg.3529

25. sirohydrochlorin cobaltochelatase, irreversible (SHCHCC2), EC 4.99.1.3
   Co2+ + sirohydrochlorin -> cobalt-precorrin 2 + proton  (cytosol)
   Genes: 585543.3.3552_3.peg or 585543.3.3559_3.peg

26. threonine-phosphate decarboxylase (THRPD), EC 4.1.1.81
   proton + L-Threonine O-3-phosphate -> D-1-Aminopropan-2-ol O-phosphate + Carbon dioxide  (cytosol)
   Genes: 585543.3.3533.peg

Genes: 585543.3.3526_35.peg, 585543.3.3532_33.peg, 585543.3.3529.peg, 585543.3.peg.3526, 585543.3.3528_37.peg, 585543.3.peg.1753, 585543.3.peg.3539, 585543.3.3561_8_25.peg, 585543.3.3563_9.peg, 585543.3.peg.3564, 585543.3.3564_15_13.peg, 585543.3.3562_22_18.peg, 585543.3.1753_31.peg, 585543.3.3539_31.peg, 585543.3.peg.3543, 585543.3.3543_28.peg, 585543.3.3574.peg, 585543.3.peg.3529, 585543.3.3552_3.peg, 585543.3.3559_3.peg, 585543.3.3533.peg